Glycerolipid metabolism in Flavisolibacter ginsengisoli
Subsystem of 462367.0 (lanl/friendlyNets), a genome-scale metabolic model of Flavisolibacter ginsengisoli. It holds 3 reactions and 5 genes.
The model file names no subsystems; reactions are grouped by the subsystem or pathway that their identifiers have in BiGG, VMH, KEGG or MetaCyc, so a group may be only a fragment of its pathway.

1. ATP:glycerol 3-phosphotransferase (rxn00615_c0), EC 2.7.1.30
   ATP + Glycerol → ADP + H+ + Glycerol-3-phosphate  (cytosol)
   Genes: SHE84376.1

2. Glycerol:NAD+ oxidoreductase (rxn00763_c0), EC 1.1.1.-, 1.1.1.1, 1.1.1.21
   NAD + Glycerol ⇌ NADH + H+ + D-Glyceraldehyde  (cytosol)
   Genes: SHE96908.1 or SHE30715.1 or SHE66290.1

3. D-Glyceraldehyde:NAD+ oxidoreductase (rxn01286_c0), EC 1.2.1.3
   H2O + NAD + D-Glyceraldehyde → Glycerate + NADH + 2 H+  (cytosol)
   Genes: SHF77695.1